One subsystem of allComparisonData (diCenzo-GC/Tn-Core), a genome-scale metabolic model of an organism or community that the file does not name: 25 reactions and 18 genes.
The model file names no subsystems; reactions are grouped by the subsystem or pathway that their identifiers have in BiGG, VMH, KEGG or MetaCyc, so a group may be only a fragment of its pathway.

1. ATP:nucleoside-diphosphate phosphatransferase, EC 2.7.4.6
   ATP + UDP <-> ADP + UTP  (cytosol)
   Genes: smc00595
   Note: PROTEIN_ASSOCIATION:ndk;KEGG_RID:R00156;PROTEIN_CLASS:2.7.4.6

2. UTP:ammonia ligase(ADP-forming), EC 6.3.4.2
   ATP + NH3 + UTP <-> 2 H+ + ADP + Phosphate + CTP  (cytosol)
   Genes: smc01025
   Note: PROTEIN_ASSOCIATION:pyrG;KEGG_RID:R00571;PROTEIN_CLASS:6.3.4.2

3. ATP:nucleoside-diphosphate phosphatransferase, EC 2.7.4.6
   ATP + CDP <-> ADP + CTP  (cytosol)
   Genes: smc00595
   Note: PROTEIN_ASSOCIATION:ndk;KEGG_RID:R00570;PROTEIN_CLASS:2.7.4.6

4. CTP aminohydrolase, EC 3.5.4.13
   H+ + H2O + CTP -> NH3 + UTP  (cytosol)
   Genes: smc02218
   Note: PROTEIN_ASSOCIATION:smc02218;KEGG_RID:R00568;PROTEIN_CLASS:3.5.4.13

5. UTP:ammonia ligase(ADP-forming), EC 6.3.4.2
   ATP + H2O + L-Glutamine + UTP -> 2 H+ + ADP + Phosphate + L-Glutamate + CTP  (cytosol)
   Genes: smc01025
   Note: PROTEIN_ASSOCIATION:pyrG;KEGG_RID:R00573;PROTEIN_CLASS:6.3.4.2

6. (S)-Dihydroorotate:oxygen oxidoreductase, EC 1.3.3.1, 1.3.98.1
   O2 + S-Dihydroorotate -> H2O2 + Orotate  (cytosol)
   Genes: smc02245
   Note: PROTEIN_ASSOCIATION:pyrD;KEGG_RID:R01867;PROTEIN_CLASS:1.3.99.11

7. Orotidine-5'-phosphate:pyrophosphate phosphoribosyltransferase, EC 2.4.2.10
   PRPP + Orotate -> PPi + Orotidylic acid  (cytosol)
   Genes: smc02165
   Note: PROTEIN_ASSOCIATION:pyrE;KEGG_RID:R01870;PROTEIN_CLASS:2.4.2.10

8. Orotidine-5'-phosphate carboxy-lyase, EC 4.1.1.23
   H+ + Orotidylic acid -> CO2 + UMP  (cytosol)
   Genes: smc00412
   Note: PROTEIN_ASSOCIATION:pyrF;KEGG_RID:R00965;PROTEIN_CLASS:4.1.1.23

9. ATP:nucleoside-phosphate phosphotransferase, EC 2.7.4.14, 2.7.4.22, 2.7.4.4
   ATP + UMP <-> ADP + UDP  (cytosol)
   Genes: smc02099
   Note: PROTEIN_ASSOCIATION:pyrH;KEGG_RID:R00158;PROTEIN_CLASS:2.7.4.14

10. Cytidine-5'-monophosphate phosphohydrolase, EC 3.1.3.5, 3.1.3.91
   H2O + CMP -> H+ + Phosphate + Cytidine  (cytosol)
   Genes: smc04018
   Note: PROTEIN_ASSOCIATION:smc04018;KEGG_RID:R00511;PROTEIN_CLASS:3.1.3.5

11. ITP:cytidine 5'-phosphotransferase, EC 2.7.1.48
   Cytidine + ITP <-> CMP + IDP  (cytosol)
   Genes: smc00334
   Note: PROTEIN_ASSOCIATION:cmk;KEGG_RID:R00962;PROTEIN_CLASS:2.7.1.48

12. ATP:CMP phosphotransferase, EC 2.7.4.14, 2.7.4.25
   ATP + CMP <-> ADP + CDP  (cytosol)
   Genes: smc00334
   Note: PROTEIN_ASSOCIATION:cmk;KEGG_RID:R00512;PROTEIN_CLASS:2.7.4.14

13. Ribonucleotide reductase: CDP, EC 1.17.4.1
   trdrd + CDP -> H2O + trdox + dCDP  (cytosol)
   Genes: smc01237
   Note: PROTEIN_ASSOCIATION:nrdJ;PROTEIN_CLASS:1.17.4.1

14. ATP:nucleoside-diphosphate phosphatransferase, EC 2.7.4.6
   ATP + dCDP <-> ADP + dCTP  (cytosol)
   Genes: smc00595
   Note: PROTEIN_ASSOCIATION:ndk;KEGG_RID:R02326;PROTEIN_CLASS:2.7.4.6

15. dCTP aminohydrolase, EC 3.5.4.13
   H+ + H2O + dCTP <-> NH3 + dUTP  (cytosol)
   Genes: smc02218
   Note: PROTEIN_ASSOCIATION:smc02218;KEGG_RID:R02325;PROTEIN_CLASS:3.5.4.13

16. ATP:nucleoside-diphosphate phosphatransferase, EC 2.7.4.6
   ATP + dUDP <-> ADP + dUTP  (cytosol)
   Genes: smc00595
   Note: PROTEIN_ASSOCIATION:ndk;KEGG_RID:R02331;PROTEIN_CLASS:2.7.4.6

17. TRDR, EC 1.6.4.5, 1.8.1.9
   H+ + trdox + NADPH <-> trdrd + NADP  (cytosol)
   Genes: smc01224
   Note: PROTEIN_ASSOCIATION:(trxB or sma1890 or smc01159);KEGG_RID:R02016;PROTEIN_CLASS:1.8.1.9

18. Ribonucleotide reductase: UDP, EC 1.17.4.1
   trdrd + UDP -> H2O + trdox + dUDP  (cytosol)
   Genes: smc01237
   Note: PROTEIN_ASSOCIATION:nrdJ;PROTEIN_CLASS:1.17.4.1

19. ATP:dTMP phosphotransferase, EC 2.7.4.4, 2.7.4.9
   ATP + dUMP <-> ADP + dUDP  (cytosol)
   Genes: smc02099
   Note: PROTEIN_ASSOCIATION:pyrH;KEGG_RID:R02098;PROTEIN_CLASS:2.7.4.9

20. 5,10-Methylenetetrahydrofolate:dUMP C-methyltransferase, EC 2.1.1.45
   dUMP + 5-10-Methylenetetrahydrofolate -> dTMP + Dihydrofolate  (cytosol)
   Genes: smc01444
   Note: PROTEIN_ASSOCIATION:thyA;KEGG_RID:R02101;PROTEIN_CLASS:2.1.1.45

21. ATP:dTMP phosphotransferase, EC 2.7.4.12, 2.7.4.13, 2.7.4.9
   ATP + dTMP <-> ADP + dTDP  (cytosol)
   Genes: smc01189
   Note: PROTEIN_ASSOCIATION:tmk;KEGG_RID:R02094;PROTEIN_CLASS:2.7.4.9

22. ATP:nucleoside-diphosphate phosphatransferase, EC 2.7.4.6
   ATP + dTDP <-> ADP + TTP  (cytosol)
   Genes: smc00595
   Note: PROTEIN_ASSOCIATION:ndk;KEGG_RID:R02093;PROTEIN_CLASS:2.7.4.6

23. (S)-Dihydroorotate amidohydrolase, EC 3.5.2.3
   H2O + S-Dihydroorotate <-> H+ + N-Carbamoyl-L-aspartate  (cytosol)
   Genes: smc01361 or smc02166
   Note: PROTEIN_ASSOCIATION:(smc01361 or pyrC);KEGG_RID:R01993;PROTEIN_CLASS:3.5.2.3

24. Carbon-dioxide:L-glutamine amido-ligase (ADP-forming,, EC 6.3.5.5
   2 ATP + H2O + H2CO3 + L-Glutamine -> H+ + 2 ADP + Phosphate + L-Glutamate + Carbamoylphosphate  (cytosol)
   Genes: smc01569 and (smc01215)
   Note: PROTEIN_ASSOCIATION:(carA and (smb21227 or carB));KEGG_RID:R00575;PROTEIN_CLASS:6.3.5.5

25. Carbamoyl-phosphate:L-aspartate carbamoyltransferase, EC 2.1.3.2
   L-Aspartate + Carbamoylphosphate -> 2 H+ + Phosphate + N-Carbamoyl-L-aspartate  (cytosol)
   Genes: smc01360
   Note: PROTEIN_ASSOCIATION:pyrB;KEGG_RID:R01397;PROTEIN_CLASS:2.1.3.2

Genes: smc00595, smc01360, smc00412, smc01025, smc02245, smc04018, smc01189, smc00334, smc01444, smc01361, smc02166, smc02218, smc01569, smc01215, smc02099, smc01224, smc02165, smc01237

Subsystem: Pyrimidine metabolism